One subsystem of AGORA2 Brachyspira pilosicoli P43 6 78, a genome-scale metabolic model of Brachyspira pilosicoli P43 6 78, version 2.01: 6 reactions and 10 genes.

1. Glycoaldehyde:CO2 ligase, EC 4.1.1.40
   CO2 + glycolaldehyde => H+ + 3-hydroxypyruvate  (cytosol)
   Genes: WP_015275017.1 or BPP43_RS11370

2. Glyoxylate Oxidase
   glyoxylate + H2O + NAD+ => 2 H+ + NADH + oxalate(2-)  (cytosol)
   Genes: BPP43_RS03770

3. Glycerate Kinase, EC 2.7.1.165, 2.7.1.31
   ATP + D-glycerate => D-Glycerate 2-phosphate + ADP + H+  (cytosol)
   Genes: BPP43_RS02775

4. lacaldehyde reductase (S-propane-1,2-diol forming), EC 1.1.1.77
   H+ + (S)-lactaldehyde + NADH <=> (S)-propane-1,2-diol + NAD+  (cytosol)
   Genes: (BPP43_RS02235 or WP_013243102.1) or (WP_013243102.1 or BPP43_RS02235)

5. Phosphoglycolate Phosphatase, EC 3.1.3.18
   2-phosphonatoglycolate(3-) + H2O => glycolate + phosphate  (cytosol)
   Genes: BPP43_RS03815 or BPP43_RS05235

6. L(+)-tartrate dehydratase, EC 4.2.1.32
   L-tartrate => H2O + Oxaloacetate  (cytosol)
   Genes: BPP43_RS08165 or BPP43_RS08170

Subsystem: Glyoxylate and dicarboxylate metabolism